Terpenoid backbone biosynthesis in Salmonella enterica subsp enterica serovar Hartford str 06 0676
Subsystem of AGORA2 Salmonella enterica subsp enterica serovar Hartford str 06 0676, a genome-scale metabolic model of Salmonella enterica subsp enterica serovar Hartford str 06 0676, version 2.01. It holds 19 reactions and 18 genes.

- Glyceraldehyde 3-phosphate + proton + Pyruvate → Carbon dioxide + 1-deoxy-D-xylulose 5-phosphate in the cytosol. 1-deoxy-D-xylulose 5-phosphate synthase (EC 4.1.3.37), encoded by 1212557.4.1051.peg.
- 1-deoxy-D-xylulose 5-phosphate + proton + Nicotinamide adenine dinucleotide phosphate - reduced ⇌ 2-C-methyl-D-erythritol 4-phosphate + Nicotinamide adenine dinucleotide phosphate in the cytosol. 1-deoxy-D-xylulose reductoisomerase, reversible (EC 1.1.1.267), encoded by B387_RS0122820 or WP_000811905.1.
- 2-C-methyl-D-erythritol 4-phosphate + CTP + proton → 4-(cytidine 5-diphospho)-2-C-methyl-D-erythritol + Diphosphate in the cytosol. 2-C-methyl-D-erythritol 4-phosphate cytidylyltransferase (EC 2.7.7.60), encoded by B387_RS0122270 or WP_000741650.1.
- 4-(cytidine 5-diphospho)-2-C-methyl-D-erythritol + ATP → 2-phospho-4-(cytidine 5-diphospho)-2-C-methyl-D-erythritol + ADP + proton in the cytosol. 4-(cytidine 5-diphospho)-2-C-methyl-D-erythritol kinase (EC 2.7.1.148), encoded by B387_RS0119310.
- 2-phospho-4-(cytidine 5-diphospho)-2-C-methyl-D-erythritol → 2-C-methyl-D-erythritol 2,4-cyclodiphosphate + CMP in the cytosol. 2-C-methyl-D-erythritol 2,4-cyclodiphosphate synthase (EC 4.6.1.12), encoded by WP_001219244.1 or B387_RS0122265.
- 2-C-methyl-D-erythritol 2,4-cyclodiphosphate + Nicotinamide adenine dinucleotide - reduced → 1-hydroxy-2-methyl-2-(E)-butenyl 4-diphosphate + Water + Nicotinamide adenine dinucleotide in the cytosol. 2C-methyl-D-erythritol 2,4 cyclodiphosphate dehydratase (EC 1.17.7.1), encoded by B387_RS0122425.
- 1-hydroxy-2-methyl-2-(E)-butenyl 4-diphosphate + proton + Nicotinamide adenine dinucleotide - reduced → Dimethylallyl diphosphate + Water + Nicotinamide adenine dinucleotide in the cytosol. 1-hydroxy-2-methyl-2-(E)-butenyl 4-diphosphate reductase (dmpp) (EC 1.17.1.2), encoded by B387_RS0115965 or WP_001166422.1.
- Aspulvinone E + 2 Dimethylallyl diphosphate ⇌ Aspulvinone H + 2 Diphosphate in the cytosol. Dimethylallyl-diphosphate:aspulvinone-E dimethylallyltransferase, encoded by B387_RS0102975.
- 1-hydroxy-2-methyl-2-(E)-butenyl 4-diphosphate + proton + Nicotinamide adenine dinucleotide phosphate - reduced ⇌ Dimethylallyl diphosphate + Water + Nicotinamide adenine dinucleotide phosphate in the cytosol. 4-hydroxy-3-methylbut-2-enyl diphosphate reductase (NADP), reversible (EC 1.17.1.2), encoded by WP_001166422.1 or B387_RS0115965.
- Dimethylallyl diphosphate + Leachianone G ⇌ Diphosphate + Sophoraflavanone G in the cytosol. dimethylallyl-diphosphate:leachianone-G 2-dimethylallyltransferase, encoded by B387_RS0103670.
- Dimethylallyl diphosphate + Naringenin ⇌ Flavaprenin + Diphosphate in the cytosol. dimethylallyl-diphosphate:naringenin 8-dimethylallyltransferase, encoded by B387_RS0117660 or WP_000139639.1.
- 1-hydroxy-2-methyl-2-(E)-butenyl 4-diphosphate + proton + Nicotinamide adenine dinucleotide - reduced → Water + Isopentenyl diphosphate + Nicotinamide adenine dinucleotide in the cytosol. 1-hydroxy-2-methyl-2-(E)-butenyl 4-diphosphate reductase (ipdp) (EC 1.17.1.2), encoded by B387_RS0115965 or WP_001166422.1.
- 2-trans,6-trans,10-trans-geranylgeranyl diphosphate(3-) + Isopentenyl diphosphate → all-trans-Pentaprenyl diphosphate + Diphosphate in the cytosol. geranylgeranyltranstransferase (EC 2.5.1.81), encoded by WP_001047354.1 or B387_RS0114750.
- Isopentenyl diphosphate + all-trans-Pentaprenyl diphosphate → all-trans-Hexaprenyl diphosphate + Diphosphate in the cytosol. trans-pentaprenyltranstransferase (EC 2.5.1.90), encoded by B387_RS0114750 or WP_001047354.1.
- all-trans-Hexaprenyl diphosphate + Isopentenyl diphosphate → all-trans-Heptaprenyl diphosphate + Diphosphate in the cytosol. trans-hexaprenyltranstransferase (EC 2.5.1.30), encoded by WP_001047354.1 or B387_RS0114750.
- all-trans-Heptaprenyl diphosphate + Isopentenyl diphosphate → all-trans-Octaprenyl diphosphate + Diphosphate in the cytosol. all-trans-Heptaprenyltransferase (EC 2.5.1.90), encoded by WP_001047354.1 or B387_RS0114750.
- 1-hydroxy-2-methyl-2-(E)-butenyl 4-diphosphate + proton + Nicotinamide adenine dinucleotide phosphate - reduced → Water + Isopentenyl diphosphate + Nicotinamide adenine dinucleotide phosphate in the cytosol. isopentenyl-diphosphateNAD(P)+ oxidoreductase (EC 1.17.1.2), encoded by WP_001166422.1 or B387_RS0115965.
- Water + O2 + Prenyl-L-cysteine → L-cysteine + Hydrogen peroxide + Prenal in the cytosol. S-prenyl-L-cysteine:oxygen oxidoreductase, encoded by WP_000051468.1.
- 4-hydroxybenzoate + all-trans-Nonaprenyl diphosphate; solanesyl diphosphate ⇌ Nonaprenyl-4-hydroxybenzoate + Diphosphate in the cytosol. solanesyl-diphosphate:4-hydroxybenzoate nonaprenyltransferase, encoded by B387_RS0102975.